CoA synthesis in Escherichia coli SE11
Subsystem of AGORA 1.03 Escherichia coli SE11, a genome-scale metabolic model of Escherichia coli SE11. It holds 11 reactions and 10 genes.

reaction | equation | compartment | EC | gene rule | PMID
MOHMT: 3-methyl-2-oxobutanoate hydroxymethyltransferase | 3-methyl-2-oxobutanoate + Water + 5,10-Methylenetetrahydrofolate → 2-Dehydropantoate + 5,6,7,8-Tetrahydrofolate | cytosol | 2.1.2.11 | 6666666.59080.peg.257 | -
DPRr: 2 dehydropantoate 2 reductase | 2-Dehydropantoate + proton + Nicotinamide adenine dinucleotide phosphate - reduced ⇌ Nicotinamide adenine dinucleotide phosphate + (R)-Pantoate | cytosol | - | 6666666.59080.peg.582 or 6666666.59080.peg.4284 | -
PANTS: pantothenate synthase | beta-alanine + ATP + (R)-Pantoate → AMP + proton + (R)-Pantothenate + Diphosphate | cytosol | 6.3.2.1 | 6666666.59080.peg.256 | -
PNTK: Pantothenate Kinase | ATP + (R)-Pantothenate → D-4-Phosphopantothenate + ADP + proton | cytosol | 2.7.1.33 | 6666666.59080.peg.4496 | -
PPNCL3: Phosphopantothenate-Cysteine Ligase | D-4-Phosphopantothenate + ATP + L-cysteine → N-((R)-4-Phosphopantothenoyl)-L-cysteine + AMP + proton + Diphosphate | cytosol | 6.3.2, 6.3.2.5 | 6666666.59080.peg.4147 | -
PPCDC: Phosphopantothenoylcysteine Decarboxylase | N-((R)-4-Phosphopantothenoyl)-L-cysteine + proton → carbon dioxide + Pantetheine 4-phosphate | cytosol | 4.1.1.36 | 6666666.59080.peg.4147 and 6666666.59080.peg.4147 | -
PTPAT: Phosphopantetheine Adenylyltransferase (Ec 2.7.7.3) | ATP + proton + Pantetheine 4-phosphate → Dephospho-CoA + Diphosphate | cytosol | - | 6666666.59080.peg.4142 | -
DPCOAK: Dephospho Coenzyme A Kinase | ATP + Dephospho-CoA → ADP + Coenzyme A + proton | cytosol | 2.7.1.24 | 6666666.59080.peg.226 | -
r0671: (R)-4-Phosphopantothenate:L-Cysteine Ligase Ec:6.3.2.5 | D-4-Phosphopantothenate + CTP + L-cysteine → N-((R)-4-Phosphopantothenoyl)-L-cysteine + CMP + proton + Diphosphate | cytosol | - | 6666666.59080.peg.4147 | -
ACPS1: acyl-carrier protein synthase | apoprotein + Coenzyme A → acyl carrier protein + proton + adenosine 3,5-bismonophosphate(4-) | cytosol | 2.7.8.7 | 6666666.59080.peg.3053 | -
ACPpds: [acyl-carrier-protein] phosphodiesterase | acyl carrier protein + Water → apoprotein + proton + Pantetheine 4-phosphate | cytosol | 3.1.4.14 | 6666666.59080.peg.561 | -

Genes: 6666666.59080.peg.3053, 6666666.59080.peg.561, 6666666.59080.peg.226, 6666666.59080.peg.582, 6666666.59080.peg.4284, 6666666.59080.peg.257, 6666666.59080.peg.256, 6666666.59080.peg.4496, 6666666.59080.peg.4147, 6666666.59080.peg.4142